ecoli_k12_genome (kshitijtandon/fisabio-gapseq-workshop): Reactions with no subsystem (part 3 of 3)
Organism: an organism or community that the file does not name
372 reactions and 265 genes.

244. h2s transport (periplasm) (rxn08689_c0)
   H+ [cytosol] + H2S [cytosol] ⇌ H+ [extracellular space] + H2S [extracellular space]

245. Indole transport via diffusion (extracellular to periplasm) (rxn08751_c0)
   indol [cytosol] ⇌ indol [extracellular space]

246. molybdate transport via diffusion (extracellular to periplasm) (rxn08956_c0)
   Molybdate [cytosol] ⇌ Molybdate [extracellular space]

247. nitrious oxide transport via diffusion (extracellular to periplasm) (rxn08966_c0)
   Nitrous oxide [cytosol] ⇌ Nitrous oxide [extracellular space]

248. nitric oxide transport via diffusion (extracellular to periplasm) (rxn09008_c0)
   NO [cytosol] ⇌ NO [extracellular space]

249. propanal transport via diffusion (extracellular to periplasm) (rxn09169_c0)
   Propanal [cytosol] ⇌ Propanal [extracellular space]

250. Trimethylamine N-oxide transport via diffusion (extracellular to periplasm) (rxn09317_c0)
   (CH3)3NO [cytosol] ⇌ (CH3)3NO [extracellular space]

251. Methanethiol Transport (rxn10470_c0)
   MTTL [extracellular space] ⇌ MTTL [cytosol]

252. Methane Transport (rxn10471_c0)
   Methane [extracellular space] ⇌ Methane [cytosol]

253. CO transporter via diffusion (rxn10480_c0)
   H+ [extracellular space] + CO [cytosol] ⇌ H+ [cytosol] + CO [extracellular space]

254. Methanol diffusion (rxn10570_c0)
   Methanol [extracellular space] ⇌ Methanol [cytosol]

255. methanol:NAD+ oxidoreductase (rxn00430_c0), EC 1.1.1.244
   NAD + Methanol ⇌ H+ + NADH + Formaldehyde  (cytosol)

256. formaldehyde transport via diffusion (extracellular to periplasm) (rxn08461_c0)
   Formaldehyde [cytosol] ⇌ Formaldehyde [extracellular space]

257. D-arabino-hex-3-ulose-6-phosphate formaldehyde-lyase (D-ribulose-5-phosphate-forming) (rxn03643_c0), EC 4.1.2.43
   Formaldehyde + D-Ribulose5-phosphate ⇌ D-arabino-6-Phospho-hex-3-ulose  (cytosol)

258. Nitrogen exchange, diffusion (rxn10577_c0)
   N2 [extracellular space] ⇌ N2 [cytosol]

259. Ex16 (rxn31154_c0)
   hn [extracellular space] ⇌ hn [cytosol]

260. TrnRxn_cpd03662 (rxn39175_c0)
   n-Butanol [cytosol] ⇌ n-Butanol [extracellular space]

261. Acetone diffusion (rxn90022_c0)
   Acetone [cytosol] ⇌ Acetone [extracellular space]

262. rxn90023_c0
   1,3-Propanediol [cytosol] ⇌ 1,3-Propanediol [extracellular space]

263. skatole diffusion (rxn90147_c0)
   Skatole [extracellular space] ⇌ Skatole [cytosol]

264. b-ketoacyl synthetase (Iso-C17:0) (rxn05275_c0)
   17 H+ + 12 NADPH + 6 Malonyl-CoA + Isovaleryl-CoA → 5 H2O + 6 CO2 + 12 NADP + 7 CoA + fa11  (cytosol)

265. b-ketoacyl synthetase (Anteiso-C17:0) (rxn05276_c0)
   17 H+ + 12 NADPH + 6 Malonyl-CoA + 2-Methylbutyryl-CoA → 5 H2O + 6 CO2 + 12 NADP + 7 CoA + fa12  (cytosol)

266. Endotoxin Synthesis (lauroyl transferase) (rxn06865_c0), EC 2.3.1.-, 2.3.1.241
   kdo2-lipid iva + Dodecanoyl-ACP → ACP + Lauroyl-KDO2-lipid IV(A)  (cytosol)

267. Endotoxin Synthesis (myristoyl transferase) (rxn06848_c0), EC 2.3.1.-
   Myristoyl-ACP + Lauroyl-KDO2-lipid IV(A) → ACP + kdo2-lipid a  (cytosol)

268. heptosyltransferase I (LPS core synthesis) (rxn08710_c0), EC 2.4.-.-
   ADP-L-glycero-D-manno-heptose + kdo2-lipid a → ADP + heptosyl-kdo2-lipidA  (cytosol)

269. heptosyltransferase II (LPS core synthesis) (rxn08711_c0), EC 2.-.-.-
   ADP-L-glycero-D-manno-heptose + heptosyl-kdo2-lipidA ⇌ ADP + heptosyl-heptosyl-kdo2-lipidA  (cytosol)

270. LPS heptose kinase I (LPS core synthesis) (rxn08708_c0)
   ATP + heptosyl-heptosyl-kdo2-lipidA → H+ + ADP + phospho-heptosyl-heptosyl-kdo2-lipidA  (cytosol)

271. heptosyltransferase III (LPS core synthesis) (rxn08712_c0)
   ADP-L-glycero-D-manno-heptose + phospho-heptosyl-heptosyl-kdo2-lipidA ⇌ ADP + heptosyl-phospho-heptosyl-heptosyl-kdo2-lipidA  (cytosol)

272. LPS heptose kinase II (LPS core synthesis) (rxn08709_c0)
   ATP + heptosyl-phospho-heptosyl-heptosyl-kdo2-lipidA → H+ + ADP + phospho-heptosyl-phospho-heptosyl-heptosyl-kdo2-lipidA  (cytosol)

273. 3-deoxy-D-manno-octulosonic acid transferase III (LPS core biosynthesis) (rxn08954_c0)
   CMP-KDO + phospho-heptosyl-phospho-heptosyl-heptosyl-kdo2-lipidA → H+ + CMP + kdo-phospho-heptosyl-phospho-heptosyl-heptosyl-kdo2-lipidA  (cytosol)

274. rhamnosyltransferase I (LPS core biosynthesis) (rxn09225_c0)
   4 H+ + dTDP-rhamnose + kdo-phospho-heptosyl-phospho-heptosyl-heptosyl-kdo2-lipidA → dTDP + inner core oligosaccharide lipid A  (cytosol)

275. glucosyltransferase I (LPS core synthesis) (rxn08618_c0)
   UDP-glucose + inner core oligosaccharide lipid A → 4 H+ + UDP + glucosyl-inner core oligosaccharide lipid A  (cytosol)

276. galactosyltransferase I (LPS core synthesis) (rxn08583_c0)
   UDP-glucose + glucosyl-inner core oligosaccharide lipid A ⇌ UDP + galactosyl-glucosyl-inner core oligosaccharide lipid A  (cytosol)

277. glucosyltransferase II (LPS core synthesis) (rxn08619_c0)
   UDP-glucose + galactosyl-glucosyl-inner core oligosaccharide lipid A ⇌ UDP + glucosyl-galactosyl-glucosyl-inner core oligosaccharide lipid A  (cytosol)

278. glucosyltransferase III (LPS core synthesis) (rxn08620_c0)
   UDP-glucose + glucosyl-galactosyl-glucosyl-inner core oligosaccharide lipid A ⇌ UDP + glucosyl-glucosyl-galactosyl-glucosyl-inner core oligosaccharide lipid A  (cytosol)

279. heptosyltransferase IV (LPS core synthesis) (rxn08713_c0)
   ADP-L-glycero-D-manno-heptose + glucosyl-glucosyl-galactosyl-glucosyl-inner core oligosaccharide lipid A ⇌ ADP + core oligosaccharide lipid A  (cytosol)

280. fatty-acyl-ACP synthase (n-C18:0ACP), mitochondrial (rxn09428_c0)
   3 H+ + 2 NADPH + Malonyl-acyl-carrierprotein- + Palmitoyl-ACP ⇌ H2O + CO2 + 2 NADP + ACP + Octadecanoyl-ACP  (cytosol)

281. (S)-dihydroorotate:NAD+ oxidoreductase (rxn01361_c0), EC 1.3.1.14
   NAD + S-Dihydroorotate → H+ + NADH + Orotate  (cytosol)

282. Hydrogen:NAD+ oxidoreductase (rxn05887_c0), EC 1.12.1.2
   NAD + H2 ⇌ H+ + NADH  (cytosol)

283. (2S,3S)-3-hydroxy-2-methylbutanoyl-CoA:NAD+ oxidoreductase (rxn02933_c0), EC 1.1.1.178
   NAD + 2-methyl-3-hydroxy-butyryl-CoA ⇌ H+ + NADH + 2-Methylacetoacetyl-CoA  (cytosol)

284. AMP,sulfite:thioredoxin-disulfide oxidoreductase(adenosine-5'-phosphosulfate-forming) (rxn05256_c0), EC 1.8.4.10
   APS + trdrd → H+ + AMP + Sulfite + trdox  (cytosol)

285. Butyryl-CoA dehydrogenase (Etf complex) (rxn90001_c0), EC 1.3.1.109
   2 NADH + Crotonyl-CoA + 2 Oxidizedferredoxin → 2 NAD + Butyryl-CoA + 2 Reducedferredoxin  (cytosol)

286. 3-Hydroxy-2-methylpropanoate:NAD+ oxidoreductase (rxn01480_c0), EC 1.1.1.31
   NAD + 3-Hydroxyisobutyrate ⇌ H+ + NADH + 3-Oxo-2-methylpropanoate  (cytosol)

287. ascorbate transport in via proton symport (rxn13811_c0)
   H+ [extracellular space] + L-Ascorbate [extracellular space] ⇌ H+ [cytosol] + L-Ascorbate [cytosol]

288. (3S)-citramalyl-CoA hydro-lyase (itaconyl-CoA-forming) (rxn01805_c0), EC 4.2.1.56
   L-Citramalyl-CoA ⇌ H2O + Itaconyl-CoA  (cytosol)

289. L-Arabitol transport via proton symport (rxn12623_c0)
   H+ [extracellular space] + L-Lyxitol [extracellular space] ⇌ H+ [cytosol] + L-Lyxitol [cytosol]

290. formate transport in via proton symport (rxn05559_c0)
   H+ [extracellular space] + Formate [extracellular space] ⇌ H+ [cytosol] + Formate [cytosol]

291. NAD transport, nuclear through pores (rxn13361_c0)
   NAD [extracellular space] ⇌ NAD [cytosol]

292. Oxalate transport via proton symport (rxn12615_c0)
   2 H+ [extracellular space] + Oxalate [extracellular space] ⇌ 2 H+ [cytosol] + Oxalate [cytosol]

293. Transport of N-acetylglucosamine, extracellular (rxn12630_c0)
   H+ [extracellular space] + N-Acetyl-D-glucosamine [extracellular space] ⇌ H+ [cytosol] + N-Acetyl-D-glucosamine [cytosol]

294. 4-Chlorobenzoate:CoA ligase (rxn02764_c0), EC 6.2.1.33
   ATP + CoA + 4-Chlorobenzoate → PPi + AMP + 4-Chlorobenzoyl-CoA  (cytosol)

295. ATP:(R)-5-diphosphomevalonate carboxy-lyase (adding ATP; isopentenyl-diphosphate-forming) (rxn00829_c0), EC 4.1.1.33
   ATP + 5-diphosphomevalonate → Phosphate + CO2 + ADP + Isopentenyldiphosphate  (cytosol)

296. folate transport via proton simport (rxn05255_c0)
   H+ [extracellular space] + Folate [extracellular space] ⇌ H+ [cytosol] + Folate [cytosol]

297. zinc transport via ABC system (rxn05150_c0), EC 3.A.1.15.-, 7.2.2.s
   H2O [cytosol] + ATP [cytosol] + Zn2+ [extracellular space] → Phosphate [cytosol] + H+ [cytosol] + ADP [cytosol] + Zn2+ [cytosol]
   Genes: NP_415017.1 or NP_416371.4 or NP_417645.1 or NP_417926.1

298. Zn2+-exporting ATPase (rxn09388_c0), EC 3.6.3.5, 7.2.2.j
   H2O [cytosol] + ATP [cytosol] + Zn2+ [cytosol] → Phosphate [cytosol] + H+ [cytosol] + ADP [cytosol] + Zn2+ [extracellular space]
   Genes: NP_415017.1 or NP_416371.4 or NP_417645.1 or NP_417926.1

299. zinc (Zn+2) transport out via proton antiport (periplasm) (rxn09389_c0)
   Zn2+ [cytosol] + 2 H+ [extracellular space] ⇌ 2 H+ [cytosol] + Zn2+ [extracellular space]
   Genes: NP_415107.1 or NP_416579.1 or NP_416661.1 or NP_416965.1 or NP_417512.1 or NP_417971.1 or NP_418129.2 or NP_418350.1

300. ATP phosphohydrolase (polar-amino-acid-importing) (rxn05151_c0), EC 3.6.3.21
   H2O [cytosol] + ATP [cytosol] + L-Lysine [extracellular space] → Phosphate [cytosol] + H+ [cytosol] + ADP [cytosol] + L-Lysine [cytosol]
   Genes: NP_416427.1 or NP_416430.1 or NP_416809.1 or NP_416812.1 or NP_417737.1 or YP_026209.1

301. L-lysine transport out via proton antiport reversible (rxn05305_c0)
   L-Lysine [cytosol] + H+ [extracellular space] → H+ [cytosol] + L-Lysine [extracellular space]
   Genes: NP_414794.4 or NP_415395.2 or NP_415724.2 or NP_415970.4 or NP_416122.1 or NP_416661.1 or NP_417171.1

302. Lysine transporter (rxn08854_c0)
   L-Lysine [extracellular space] + H+ [extracellular space] ⇌ H+ [cytosol] + L-Lysine [cytosol]
   Genes: NP_414794.4 or NP_415395.2 or NP_415724.2 or NP_415970.4 or NP_416122.1 or NP_416661.1 or NP_417171.1

303. ATP phosphohydrolase (polar-amino-acid-importing) (rxn05154_c0), EC 3.6.3.21, 3.A.1.3.-
   H2O [cytosol] + ATP [cytosol] + L-Arginine [extracellular space] → Phosphate [cytosol] + H+ [cytosol] + ADP [cytosol] + L-Arginine [cytosol]
   Genes: NP_415330.1 or NP_415381.1 or NP_416430.1 or NP_416809.1 or NP_416812.1 or NP_417737.1 or YP_026209.1

304. Arginine symporter (rxn05303_c0)
   L-Arginine [extracellular space] + H+ [extracellular space] ⇌ H+ [cytosol] + L-Arginine [cytosol]
   Genes: NP_414794.4 or NP_415219.1 or NP_415724.2 or NP_416122.1 or NP_416661.1 or NP_417171.1 or NP_418539.1

305. L-arginine transport out via proton antiport (cytoplasm to periplasm) (rxn08154_c0)
   L-Arginine [cytosol] + H+ [extracellular space] → H+ [cytosol] + L-Arginine [extracellular space]
   Genes: NP_414794.4 or NP_415219.1 or NP_415724.2 or NP_416122.1 or NP_416661.1 or NP_417171.1 or NP_418539.1

306. ATP phosphohydrolase (polar-amino-acid-importing) (rxn05155_c0), EC 3.6.3.21, 7.4.2.1
   H2O [cytosol] + ATP [cytosol] + L-Glutamine [extracellular space] → Phosphate [cytosol] + H+ [cytosol] + ADP [cytosol] + L-Glutamine [cytosol]
   Genes: NP_415185.1 or NP_415330.1 or NP_416427.1 or NP_416430.1 or NP_417737.1 or YP_026209.1

307. Na+ Glutamine symporter (rxn05216_c0)
   L-Glutamine [extracellular space] + Na+ [extracellular space] ⇌ L-Glutamine [cytosol] + Na+ [cytosol]
   Genes: NP_414548.1 or NP_415587.1 or NP_416050.4

308. L-glutamine reversible transport via proton symport (rxn09678_c0)
   L-Glutamine [extracellular space] + H+ [extracellular space] ⇌ H+ [cytosol] + L-Glutamine [cytosol]
   Genes: NP_414548.1 or NP_415587.1 or NP_416050.4

309. L-glutamine transport in via proton antiport (vacuolar) (rxn13301_c0)
   L-Glutamine [cytosol] + H+ [extracellular space] → H+ [cytosol] + L-Glutamine [extracellular space]
   Genes: NP_414548.1 or NP_415587.1 or NP_416050.4

310. ornithine transport via ABC system (rxn05156_c0), EC 3.6.3.21
   H2O [cytosol] + ATP [cytosol] + Ornithine [extracellular space] → Phosphate [cytosol] + H+ [cytosol] + ADP [cytosol] + Ornithine [cytosol]
   Genes: NP_416430.1 or NP_416809.1

311. Arginine permease (rxn05628_c0)
   Ornithine [extracellular space] + H+ [extracellular space] ⇌ H+ [cytosol] + Ornithine [cytosol]
   Genes: NP_415219.1 or NP_415724.2 or NP_416122.1

312. ornithine mitochondrial transport via proton antiport (rxn09731_c0)
   Ornithine [cytosol] + H+ [extracellular space] → H+ [cytosol] + Ornithine [extracellular space]
   Genes: NP_415219.1 or NP_415724.2 or NP_416122.1

313. monosaccharide-transporting ATPase (rxn05160_c0), EC 3.6.3.17
   H2O [cytosol] + ATP [cytosol] + D-Ribose [extracellular space] → Phosphate [cytosol] + H+ [cytosol] + ADP [cytosol] + D-Ribose [cytosol]
   Genes: NP_416413.1 or NP_418205.1 or YP_026286.1

314. D-ribose transport out via ABC system (rxn05644_c0), EC 3.A.1.2.-
   H2O [cytosol] + ATP [cytosol] + D-Ribose [cytosol] → Phosphate [cytosol] + H+ [cytosol] + ADP [cytosol] + D-Ribose [extracellular space]
   Genes: NP_416413.1 or NP_418205.1 or YP_026286.1

315. ribose transport in via proton symporter (rxn09663_c0)
   D-Ribose [extracellular space] + H+ [extracellular space] ⇌ H+ [cytosol] + D-Ribose [cytosol]
   Genes: NP_417281.1

316. nonpolar-amino-acid-transporting ATPase (rxn05161_c0), EC 3.6.3.22
   H2O [cytosol] + ATP [cytosol] + L-Leucine [extracellular space] → Phosphate [cytosol] + H+ [cytosol] + ADP [cytosol] + L-Leucine [cytosol]
   Genes: NP_417911.4 or NP_417913.1

317. L-leucine transport in via sodium symport (rxn05240_c0)
   L-Leucine [extracellular space] + Na+ [extracellular space] ⇌ L-Leucine [cytosol] + Na+ [cytosol]
   Genes: NP_416312.1 or NP_416661.1

318. Branched chain amino acid:H+ symporter (Leucine) (rxn05243_c0)
   L-Leucine [extracellular space] + H+ [extracellular space] ⇌ H+ [cytosol] + L-Leucine [cytosol]
   Genes: NP_416312.1 or NP_416661.1

319. L-leucine transport in via proton antiport (vacuolar) (rxn13339_c0)
   L-Leucine [cytosol] + H+ [extracellular space] → H+ [cytosol] + L-Leucine [extracellular space]
   Genes: NP_416312.1 or NP_416661.1

320. putrescine transport via ABC system (rxn05163_c0), EC 3.6.3.31
   H2O [cytosol] + ATP [cytosol] + Putrescine [extracellular space] → Phosphate [cytosol] + H+ [cytosol] + ADP [cytosol] + Putrescine [cytosol]
   Genes: NP_415376.4 or NP_415644.1 or NP_415957.1 or NP_415958.1

321. putrescine transport in via proton antiport, irreversible (rxn13392_c0)
   Putrescine [cytosol] + H+ [extracellular space] → H+ [cytosol] + Putrescine [extracellular space]
   Genes: NP_414794.4 or NP_415219.1 or NP_415812.4 or NP_416518.2

322. Transport of putrescine, extracellular (rxn05687_c0)
   Putrescine [extracellular space] + H+ [extracellular space] → H+ [cytosol] + Putrescine [cytosol]
   Genes: NP_414794.4 or NP_415219.1 or NP_415812.4 or NP_416518.2

323. ATP phosphohydrolase (polar-amino-acid-importing) (rxn05164_c0), EC 3.6.3.21
   H2O [cytosol] + ATP [cytosol] + L-Histidine [extracellular space] → Phosphate [cytosol] + H+ [cytosol] + ADP [cytosol] + L-Histidine [cytosol]
   Genes: NP_414741.1 or NP_416430.1 or NP_416809.1 or NP_416812.1 or NP_417163.1 or NP_417737.1 or NP_417911.4 or YP_026209.1

324. HISt2 (rxn05299_c0)
   L-Histidine [extracellular space] + H+ [extracellular space] ⇌ H+ [cytosol] + L-Histidine [cytosol]
   Genes: NP_414794.4 or NP_414936.1 or NP_415724.2 or NP_415990.5 or NP_416122.1 or NP_416661.1 or NP_417149.1 or NP_417171.1 or NP_418716.1

325. L-histidine transport in via proton antiport (vacuolar) (rxn13314_c0)
   L-Histidine [cytosol] + H+ [extracellular space] → H+ [cytosol] + L-Histidine [extracellular space]
   Genes: NP_414794.4 or NP_414936.1 or NP_415724.2 or NP_415990.5 or NP_416122.1 or NP_416661.1 or NP_417149.1 or NP_417171.1 or NP_418716.1

326. Cobalt-ABC transport (rxn05166_c0)
   H2O [cytosol] + ATP [cytosol] + Co2+ [extracellular space] → Phosphate [cytosol] + H+ [cytosol] + ADP [cytosol] + Co2+ [cytosol]
   Genes: NP_415434.1 or NP_417926.1

327. Cobalt (Co+2) ABC transporter (periplasm) (rxn08239_c0)
   H2O [cytosol] + ATP [cytosol] + Co2+ [cytosol] → Phosphate [cytosol] + H+ [cytosol] + ADP [cytosol] + Co2+ [extracellular space]
   Genes: NP_415434.1 or NP_417926.1

328. cobalt (Co+2) transport out via proton antiport (periplasm) (rxn08240_c0)
   Co2+ [cytosol] + 2 H+ [extracellular space] ⇌ 2 H+ [cytosol] + Co2+ [extracellular space]
   Genes: NP_415107.1 or NP_416609.1 or NP_416661.1 or NP_417512.1 or NP_418140.4 or NP_418350.1

329. ATP phosphohydrolase (polar-amino-acid-importing) (rxn05169_c0), EC 3.6.3.21
   H2O [cytosol] + ATP [cytosol] + L-Threonine [extracellular space] → Phosphate [cytosol] + H+ [cytosol] + ADP [cytosol] + L-Threonine [cytosol]
   Genes: NP_417911.4 or NP_417913.1 or YP_026209.1

330. THRt2 (rxn05300_c0)
   L-Threonine [extracellular space] + H+ [extracellular space] ⇌ H+ [cytosol] + L-Threonine [cytosol]
   Genes: NP_415970.4 or NP_417586.1 or NP_418271.1 or NP_418629.1 or YP_026264.1 or YP_026265.1

331. L-threonine efflux transport via proton antiport (periplasm) (rxn09304_c0)
   L-Threonine [cytosol] + H+ [extracellular space] → H+ [cytosol] + L-Threonine [extracellular space]
   Genes: NP_415970.4 or NP_417586.1 or NP_418271.1 or NP_418629.1 or YP_026264.1 or YP_026265.1

332. L-threonine  via sodium symport (periplasm) (rxn09306_c0)
   L-Threonine [extracellular space] + Na+ [extracellular space] ⇌ L-Threonine [cytosol] + Na+ [cytosol]
   Genes: NP_415970.4 or NP_417586.1 or NP_418271.1 or NP_418629.1 or YP_026264.1 or YP_026265.1

333. transport of l-threonine [cytosol-extraorganism](secondary antiport) (rxn12456_c0)
   L-Threonine [cytosol] + H+ [extracellular space] ⇌ H+ [cytosol] + L-Threonine [periplasm]
   Genes: NP_415970.4 or NP_417586.1 or NP_418271.1 or NP_418629.1 or YP_026264.1 or YP_026265.1

334. L-arabinose transport via ABC system (rxn05173_c0)
   H2O [cytosol] + ATP [cytosol] + L-Arabinose [extracellular space] → Phosphate [cytosol] + H+ [cytosol] + ADP [cytosol] + L-Arabinose [cytosol]
   Genes: NP_414796.2 or NP_416413.1 or NP_416654.1 or NP_417907.2 or NP_418024.1 or NP_418205.1 or NP_418457.1 or YP_026286.1

335. L-arabinose transport via proton symport (rxn05500_c0)
   L-Arabinose [extracellular space] + H+ [extracellular space] ⇌ H+ [cytosol] + L-Arabinose [cytosol]
   Genes: NP_414887.2 or NP_414930.3 or NP_415123.1 or NP_415571.1 or NP_416045.1 or NP_416051.1 or NP_416113.1 or NP_416581.1 or NP_416675.1 or NP_416761.4 or NP_416825.1 or NP_417082.1 or NP_417171.1 or NP_417318.1 or NP_417418.1 or NP_417930.2 or NP_418115.1 or NP_418455.1 or YP_025306.1

336. L-arabinose transport via proton antiport (periplasm) (rxn08141_c0)
   L-Arabinose [cytosol] + H+ [extracellular space] → H+ [cytosol] + L-Arabinose [extracellular space]
   Genes: NP_414887.2 or NP_414930.3 or NP_415123.1 or NP_415571.1 or NP_416045.1 or NP_416051.1 or NP_416113.1 or NP_416581.1 or NP_416675.1 or NP_416761.4 or NP_416825.1 or NP_417082.1 or NP_417171.1 or NP_417318.1 or NP_417418.1 or NP_417930.2 or NP_418115.1 or NP_418455.1 or YP_025306.1

337. nickel transport via ABC system (rxn05174_c0), EC 3.6.3.24, 7.2.2.i
   H2O [cytosol] + ATP [cytosol] + Ni2+ [extracellular space] → Phosphate [cytosol] + H+ [cytosol] + ADP [cytosol] + Ni2+ [cytosol]
   Genes: NP_415434.1 or NP_416683.1 or NP_417926.1 or NP_417933.1 or NP_417934.1 or NP_418663.1

338. Nickle (Ni+2) ABC transporter (periplasm) (rxn08989_c0)
   H2O [cytosol] + ATP [cytosol] + Ni2+ [cytosol] → Phosphate [cytosol] + H+ [cytosol] + ADP [cytosol] + Ni2+ [extracellular space]
   Genes: NP_415434.1 or NP_416683.1 or NP_417926.1 or NP_417933.1 or NP_417934.1 or NP_418663.1

339. nickle (Ni+2) transport out via proton antiport (periplasm) (rxn08990_c0)
   Ni2+ [cytosol] + 2 H+ [extracellular space] ⇌ 2 H+ [cytosol] + Ni2+ [extracellular space]
   Genes: NP_415107.1 or NP_416609.1 or NP_416661.1 or YP_025307.1

340. spermidine transport via ABC system (rxn05175_c0), EC 3.6.3.31
   H2O [cytosol] + ATP [cytosol] + Spermidine [extracellular space] → Phosphate [cytosol] + H+ [cytosol] + ADP [cytosol] + Spermidine [cytosol]
   Genes: NP_415376.4 or NP_415644.1 or NP_415957.1 or NP_415958.1

341. spermidine transport in via proton antiport (rxn05652_c0)
   Spermidine [cytosol] + H+ [extracellular space] → H+ [cytosol] + Spermidine [extracellular space]
   Genes: NP_416117.1 or NP_416206.6

342. Transport of spermidine, extracellular (rxn09660_c0)
   Spermidine [extracellular space] + H+ [extracellular space] → H+ [cytosol] + Spermidine [cytosol]
   Genes: NP_416117.1 or NP_416206.6

343. nonpolar-amino-acid-transporting ATPase (rxn05179_c0), EC 3.6.3.22
   H2O [cytosol] + ATP [cytosol] + L-Isoleucine [extracellular space] → Phosphate [cytosol] + H+ [cytosol] + ADP [cytosol] + L-Isoleucine [cytosol]
   Genes: NP_417911.4 or NP_417913.1

344. L-isoleucine transport in via sodium symport (rxn05241_c0)
   L-Isoleucine [extracellular space] + Na+ [extracellular space] ⇌ L-Isoleucine [cytosol] + Na+ [cytosol]
   Genes: NP_414935.1 or NP_416661.1

345. Branched chain amino acid:H+ symporter (Isoleucine) (rxn05244_c0)
   L-Isoleucine [extracellular space] + H+ [extracellular space] ⇌ H+ [cytosol] + L-Isoleucine [cytosol]
   Genes: NP_414935.1 or NP_416661.1

346. L-isoleucine transport in via proton antiport (vacuolar) (rxn13321_c0)
   L-Isoleucine [cytosol] + H+ [extracellular space] → H+ [cytosol] + L-Isoleucine [extracellular space]
   Genes: NP_414935.1 or NP_416661.1

347. nonpolar-amino-acid-transporting ATPase (rxn05219_c0), EC 3.6.3.22
   H2O [cytosol] + ATP [cytosol] + L-Methionine [extracellular space] → Phosphate [cytosol] + H+ [cytosol] + ADP [cytosol] + L-Methionine [cytosol]
   Genes: NP_414741.1 or NP_417911.4 or NP_417913.1

348. L-methionine transport out via proton antiport (rxn05615_c0)
   L-Methionine [cytosol] + H+ [extracellular space] → H+ [cytosol] + L-Methionine [extracellular space]
   Genes: NP_414794.4 or NP_416661.1 or NP_417167.1 or NP_418565.1

349. L-methionine reversible transport via proton symport (rxn09672_c0)
   H+ [extracellular space] + L-Methionine [extracellular space] ⇌ H+ [cytosol] + L-Methionine [cytosol]
   Genes: NP_414794.4 or NP_416661.1 or NP_417167.1 or NP_418565.1

350. ATP phosphohydrolase (polar-amino-acid-importing) (rxn05237_c0), EC 3.6.3.21
   H2O [cytosol] + ATP [cytosol] + L-Cysteine [extracellular space] → Phosphate [cytosol] + H+ [cytosol] + ADP [cytosol] + L-Cysteine [cytosol]
   Genes: NP_415029.1 or NP_415407.1 or NP_416427.1

351. L-cysteine export via ABC system (cytoplasm to periplasm) (rxn08280_c0)
   H2O [cytosol] + ATP [cytosol] + L-Cysteine [cytosol] → Phosphate [cytosol] + H+ [cytosol] + ADP [cytosol] + L-Cysteine [extracellular space]
   Genes: NP_415029.1 or NP_415407.1 or NP_416427.1

352. L-cysteine reversible transport via proton symport (rxn09690_c0)
   H+ [extracellular space] + L-Cysteine [extracellular space] ⇌ H+ [cytosol] + L-Cysteine [cytosol]
   Genes: NP_415970.4 or NP_416050.4 or NP_416342.4 or NP_416687.1 or NP_416868.1 or NP_416908.1 or NP_416965.1 or NP_417073.1 or NP_417564.2 or NP_418629.1

353. L-asparagine transport in via proton symport (rxn05508_c0)
   H+ [extracellular space] + L-Asparagine [extracellular space] ⇌ H+ [cytosol] + L-Asparagine [cytosol]
   Genes: NP_414548.1 or NP_415970.4 or NP_416050.4 or NP_418561.1

354. L-asparagine transport in via proton antiport (vacuolar) (rxn13229_c0)
   L-Asparagine [cytosol] + H+ [extracellular space] → H+ [cytosol] + L-Asparagine [extracellular space]
   Genes: NP_414548.1 or NP_415970.4 or NP_416050.4 or NP_418561.1

355. L-asparagine transport via ABC system (periplasm) (rxn08160_c0), EC 3.6.3.21
   H2O [cytosol] + ATP [cytosol] + L-Asparagine [extracellular space] → Phosphate [cytosol] + H+ [cytosol] + ADP [cytosol] + L-Asparagine [cytosol]
   Genes: NP_415185.1 or NP_415330.1 or NP_416430.1 or NP_417737.1 or YP_026209.1

356. calcium efflux  via ABC system (rxn05513_c0), EC 3.6.3.-, 3.6.3.8, 7.2.2.h
   H2O [cytosol] + ATP [cytosol] + Ca2+ [cytosol] → Phosphate [cytosol] + H+ [cytosol] + ADP [cytosol] + Ca2+ [extracellular space]
   Genes: NP_416393.1 or NP_417926.1

357. calcium transport in/out via proton antiporter (rxn05514_c0), EC 2.A.19.-.-
   2 H+ [extracellular space] + Ca2+ [cytosol] ⇌ 2 H+ [cytosol] + Ca2+ [extracellular space]
   Genes: NP_415734.1 or NP_417663.1

358. calcium transport via ABC system (rxn10447_c0), EC 3.6.3.-
   H2O [cytosol] + ATP [cytosol] + Ca2+ [extracellular space] → Phosphate [cytosol] + H+ [cytosol] + ADP [cytosol] + Ca2+ [cytosol]
   Genes: NP_416393.1 or NP_417926.1

359. calcium / sodium antiporter (1:1) (rxn08188_c0)
   3 Na+ [extracellular space] + Ca2+ [cytosol] → 3 Na+ [cytosol] + Ca2+ [extracellular space]
   Genes: NP_415734.1 or NP_417663.1

360. Cadmium-translocating P-type ATPase (rxn05516_c0), EC 3.6.3.3, 3.6.3.46, 3.A.3.-.-
   H2O [cytosol] + ATP [cytosol] + Cd2+ [cytosol] → Phosphate [cytosol] + H+ [cytosol] + ADP [cytosol] + Cd2+ [extracellular space]
   Genes: NP_415017.1 or NP_417926.1 or NP_418663.1

361. cadmium (Cd+2) transport out via proton antiport (periplasm) (rxn08196_c0)
   H+ [extracellular space] + Cd2+ [cytosol] ⇌ H+ [cytosol] + Cd2+ [extracellular space]
   Genes: NP_415107.1 or NP_417512.1 or NP_418350.1

362. cadmium transport in via ABC system (rxn10453_c0)
   H2O [cytosol] + ATP [cytosol] + Cd2+ [extracellular space] → Phosphate [cytosol] + H+ [cytosol] + ADP [cytosol] + Cd2+ [cytosol]
   Genes: NP_415017.1 or NP_417926.1 or NP_418663.1

363. Copper-transporting ATPase (rxn05528_c0), EC 3.6.3.-, 3.6.3.4, 3.A.3.-.-
   H2O [cytosol] + ATP [cytosol] + Cu2+ [cytosol] → Phosphate [cytosol] + H+ [cytosol] + ADP [cytosol] + Cu2+ [extracellular space]
   Genes: NP_415017.1 or NP_417926.1

364. copper transport out via proton antiport (rxn08275_c0)
   H+ [extracellular space] + Cu2+ [cytosol] ⇌ H+ [cytosol] + Cu2+ [extracellular space]
   Genes: NP_415107.1 or NP_416579.1 or NP_416661.1 or NP_416687.1 or NP_416965.1 or NP_417971.1 or YP_025307.1

365. Copper transport via ABC system (rxn10481_c0)
   H2O [cytosol] + ATP [cytosol] + Cu2+ [extracellular space] → Phosphate [cytosol] + H+ [cytosol] + ADP [cytosol] + Cu2+ [cytosol]
   Genes: NP_415017.1 or NP_417926.1

366. melibiose transport in via symport (rxn05612_c0)
   H+ [extracellular space] + Melibiose [extracellular space] ⇌ H+ [cytosol] + Melibiose [cytosol]
   Genes: NP_414877.1 or NP_416045.1 or NP_418544.2

367. melibiose transport in via antiport (periplasm) (rxn08907_c0)
   Melibiose [cytosol] + H+ [extracellular space] → H+ [cytosol] + Melibiose [extracellular space]
   Genes: NP_414877.1 or NP_416045.1 or NP_418544.2

368. nitrite transport in via proton symport, reversible (rxn05625_c0)
   Nitrite [extracellular space] + H+ [extracellular space] ⇌ H+ [cytosol] + Nitrite [cytosol]
   Genes: NP_415741.1 or NP_415986.1

369. nitrite transport out via proton antiport (rxn05626_c0)
   Nitrite [cytosol] + H+ [extracellular space] → H+ [cytosol] + Nitrite [extracellular space]
   Genes: NP_415741.1 or NP_415986.1

370. Lactose transport via proton aniport (periplasm) (rxn08779_c0)
   LACT [cytosol] + H+ [extracellular space] → H+ [cytosol] + LACT [extracellular space]
   Genes: NP_414877.1 or NP_416045.1 or NP_416283.1 or NP_416675.1 or NP_417418.1 or NP_418455.1 or YP_025293.1

371. Lactose transport via proton symport (periplasm) (rxn08781_c0)
   H+ [extracellular space] + LACT [extracellular space] ⇌ H+ [cytosol] + LACT [cytosol]
   Genes: NP_414877.1 or NP_416045.1 or NP_416283.1 or NP_416675.1 or NP_417418.1 or NP_418455.1 or YP_025293.1

372. Lactose transport via PEP:Pyr PTS (rxn10865_c0)
   Phosphoenolpyruvate [cytosol] + LACT [extracellular space] → Pyruvate [cytosol] + Lactose-6-phosphate [cytosol]